Unassigned in Escherichia coli KTE75
Subsystem of AGORA2 Escherichia coli KTE75, a genome-scale metabolic model of Escherichia coli KTE75, version 2.01. It holds 5 reactions and 9 genes.

1. Propanoate:CoA ligase (AMP-forming) irreversible
   ATP + proton + Propionate → Propinol adenylate + Diphosphate  (cytosol)
   Genes: WP_001562445.1 or A1UM_RS11300

2. Propinol Adenylate:Coa Ligase (AMP-Forming) Ec:6.2.1.17 Ec:6.2.1.1
   Propinol adenylate + Coenzyme A ⇌ AMP + proton + Propanoyl-CoA  (cytosol)
   Genes: A1UM_RS11300 or WP_001562445.1

3. ATP:(R)-Glycerate 3-Phosphotransferase Ec:2.7.1.31
   ATP + D-glycerate → 3-Phospho-D-glycerate + ADP + proton  (cytosol)
   Genes: (WP_000706385.1 or A1UM_RS08030 or A1UM_RS23160) or (A1UM_RS02800 or A1UM_RS20220 or WP_000789751.1)

4. Isocitrate:NADP+ Oxidoreductase (Decarboxylating) Ec:1.1.1.42
   Isocitrate + Nicotinamide adenine dinucleotide phosphate ⇌ oxalatosuccinate(3-) + proton + Nicotinamide adenine dinucleotide phosphate - reduced  (cytosol)
   Genes: A1UM_RS05420

5. Oxalosuccinate:NADP+ Oxidoreductase (Decarboxylating) Ec:1.1.1.42
   oxalatosuccinate(3-) + proton → 2-Oxoglutarate + Carbon dioxide  (cytosol)
   Genes: A1UM_RS05420